Cardiolipin Biosynthesis CL(i-12:0/i-20:0/i-21:0/i-22:0) (SMP0053933, PW054841)

Organism: Homo sapiens
Category: Disease

Steps:
1. NADH + Dihydroxyacetone phosphate + Hydrogen Ion => NAD + Glycerol 3-phosphate; catalysed by Glycerol-3-phosphate dehydrogenase [NAD(+)], cytoplasmic (GPD1)
2. Isododecanoyl-CoA + Glycerol 3-phosphate => Coenzyme A + LPA(i-12:0/0:0); catalysed by Glycerol-3-phosphate acyltransferase 1, mitochondrial (GPAM)
3. LPA(i-12:0/0:0) + Isoeicosanoyl-CoA => Coenzyme A + PA(i-12:0/i-20:0); catalysed by 1-acyl-sn-glycerol-3-phosphate acyltransferase epsilon (AGPAT5)
4. Cytidine triphosphate + PA(i-12:0/i-20:0) => CDP-DG(i-12:0/i-20:0) + Pyrophosphate; catalysed by Phosphatidate cytidylyltransferase 2 (CDS2); EC 2.7.7.41
5. CDP-DG(i-12:0/i-20:0) + Glycerol 3-phosphate => Cytidine monophosphate + PGP(i-12:0/i-20:0); catalysed by CDP-diacylglycerol--glycerol-3-phosphate 3-phosphatidyltransferase, mitochondrial (PGS1); EC 2.7.8.5
6. Water + PGP(i-12:0/i-20:0) => Phosphate + PG(i-12:0/i-20:0); catalysed by Phosphatidylglycerophosphatase and protein-tyrosine phosphatase 1 (PTPMT1)
7. CDP-DG(i-21:0/i-22:0) + PG(i-12:0/i-20:0) => Cytidine monophosphate + CL(i-12:0/i-20:0/i-21:0/i-22:0); catalysed by Cardiolipin synthase (CRLS1)

Linked pathways:
Glycolysis via Dihydroxyacetone phosphate

Proteins:
Phosphatidate cytidylyltransferase 2 (CDS2, O95674); Cardiolipin synthase (CRLS1, Q9UJA2); CDP-diacylglycerol--glycerol-3-phosphate 3-phosphatidyltransferase, mitochondrial (PGS1, Q32NB8); Glycerol-3-phosphate acyltransferase 1, mitochondrial (GPAM, Q9HCL2); Glycerol-3-phosphate dehydrogenase [NAD(+)], cytoplasmic (GPD1, P21695); Phosphatidylglycerophosphatase and protein-tyrosine phosphatase 1 (PTPMT1, Q8WUK0); 1-acyl-sn-glycerol-3-phosphate acyltransferase epsilon (AGPAT5, Q9NUQ2)

Metabolites:
CDP-DG(i-12:0/i-20:0); CDP-DG(i-21:0/i-22:0); CL(i-12:0/i-20:0/i-21:0/i-22:0); Coenzyme A; Cytidine monophosphate; Cytidine triphosphate; Dihydroxyacetone phosphate; Glycerol 3-phosphate; Hydrogen Ion; Isododecanoyl-CoA; Isoeicosanoyl-CoA; LPA(i-12:0/0:0); NAD; NADH; PA(i-12:0/i-20:0); PG(i-12:0/i-20:0); PGP(i-12:0/i-20:0); Phosphate; Pyrophosphate; Water

Summary:
Cardiolipin (CL) is an important component of the inner mitochondrial membrane where it constitutes about 20% of the total lipid composition. It is essential for the optimal function of numerous enzymes that are involved in mitochondrial energy metabolism. (Wikipedia) Cardiolipin biosynthesis occurs mainly in the mitochondria, but there also exists an alternative synthesis route for CDP-diacylglycerol that takes place in the endoplasmic reticulum. This second route may supplement this pathway. All membrane-localized enzymes are coloured dark green in the image. First, dihydroxyacetone phosphate (or glycerone phosphate) from glycolysis is used by the cytosolic enzyme glycerol-3-phosphate dehydrogenase [NAD(+)] to synthesize sn-glycerol 3-phosphate. Second, the mitochondrial outer membrane enzyme glycerol-3-phosphate acyltransferase esterifies an acyl-group to the sn-1 position of sn-glycerol 3-phosphate to form 1-acyl-sn-glycerol 3-phosphate (lysophosphatidic acid or LPA). Third, the enzyme 1-acyl-sn-glycerol-3-phosphate acyltransferase converts LPA into phosphatidic acid (PA or 1,2-diacyl-sn-glycerol 3-phosphate) by esterifying an acyl-group to the sn-2 position of the glycerol backbone. PA is then transferred to the inner mitochondrial membrane to continue cardiolipin synthesis. Fourth, magnesium-dependent phosphatidate cytidylyltransferase catalyzes the conversion of PA into CDP-diacylglycerol. Fifth, CDP-diacylglycerol--glycerol-3-phosphate 3-phosphatidyltransferase synthesizes phosphatidylglycerophosphate (PGP). Sixth, phosphatidylglycerophosphatase and protein-tyrosine phosphatase dephosphorylates PGP to form phosphatidylglycerol (PG). Last, cardiolipin synthase catalyzes the synthesis of cardiolipin by transferring a phosphatidyl group from a second CDP-diacylglycerol to PG. It requires a divalent metal cation cofactor. Newly synthesized cardiolipins undergo remodeling, a process carried out by the enzyme tafazzin. A mutated tafazzin gene disrupts this post-synthetic remodeling and causes Barth syndrome (BTHS), an X-linked human disease (PMID: 16973164). BTHS patients seem to lack acyl specificity and consequently, many potential cardiolipin species can exist (PMID: 16226238).

References:
PMID 16678169, PMID 21173190, PMID 22409430, PMID 18238778, PMID 16460752, PMID 24549054, PMID 7772607, PMID 14702039, PMID 17974005